Transport, Inner Membrane in an organism or community that the file does not name (part 2 of 2)
Subsystem of NT5076 (franciscozorrilla/melanie_screen_GEMs), a genome-scale metabolic model of an organism or community that the file does not name. It holds 172 reactions and 75 genes.
The model file names no subsystems; reactions are grouped by the subsystem or pathway that their identifiers have in BiGG, VMH, KEGG or MetaCyc, so a group may be only a fragment of its pathway.

- H+ [periplasm] + Mn2+ [periplasm] => H+ [cytosol] + Mn2+ [cytosol]. Manganese (Mn+2) transport in via proton symport (periplasm), encoded by NZ_AAXA02000005_1_37.
- NMN [periplasm] => NMN [cytosol]. NMN permease (periplasm), encoded by NZ_AAXA02000014_1_271.
- ATP [cytosol] + H2O [cytosol] + Nitrate [periplasm] => ADP [cytosol] + H+ [cytosol] + Nitrate [cytosol] + Phosphate [cytosol]. Nitrate transport via ABC system (periplasm) (EC 3.6.3.26), encoded by NZ_AAXA02000006_1_85 and NZ_AAXA02000013_1_231.
- ATP [cytosol] + H2O [cytosol] + 1,2-didodecanoyl-sn-glycerol 3-phosphate [cytosol] => ADP [cytosol] + H+ [cytosol] + Phosphate [cytosol] + 1,2-didodecanoyl-sn-glycerol 3-phosphate [periplasm]. Phosphatidate transport via ABC system (n-C12:0, periplasm), encoded by NZ_AAXA02000015_1_391 or NZ_AAXA02000015_1_56 or NZ_AAXA02000015_1_773.
- ATP [cytosol] + H2O [cytosol] + 1,2-ditetradecanoyl-sn-glycerol 3-phosphate [cytosol] => ADP [cytosol] + H+ [cytosol] + Phosphate [cytosol] + 1,2-ditetradecanoyl-sn-glycerol 3-phosphate [periplasm]. Phosphatidate transport via ABC system (n-C14:0, periplasm), encoded by NZ_AAXA02000015_1_391 or NZ_AAXA02000015_1_56 or NZ_AAXA02000015_1_773.
- ATP [cytosol] + H2O [cytosol] + 1,2-ditetradec-7-enoyl-sn-glycerol 3-phosphate [cytosol] => ADP [cytosol] + H+ [cytosol] + Phosphate [cytosol] + 1,2-ditetradec-7-enoyl-sn-glycerol 3-phosphate [periplasm]. Phosphatidate transport via ABC system (n-C14:1, periplasm), encoded by NZ_AAXA02000015_1_391 or NZ_AAXA02000015_1_56 or NZ_AAXA02000015_1_773.
- ATP [cytosol] + H2O [cytosol] + 1,2-dihexadecanoyl-sn-glycerol 3-phosphate [cytosol] => ADP [cytosol] + H+ [cytosol] + Phosphate [cytosol] + 1,2-dihexadecanoyl-sn-glycerol 3-phosphate [periplasm]. Phosphatidate transport via ABC system (n-C16:0, periplasm), encoded by NZ_AAXA02000015_1_391 or NZ_AAXA02000015_1_56 or NZ_AAXA02000015_1_773.
- ATP [cytosol] + H2O [cytosol] + 1,2-dihexadec-9-enoyl-sn-glycerol 3-phosphate [cytosol] => ADP [cytosol] + H+ [cytosol] + Phosphate [cytosol] + 1,2-dihexadec-9-enoyl-sn-glycerol 3-phosphate [periplasm]. Phosphatidate transport via ABC system (n-C16:1, periplasm), encoded by NZ_AAXA02000015_1_391 or NZ_AAXA02000015_1_56 or NZ_AAXA02000015_1_773.
- ATP [cytosol] + H2O [cytosol] + 1,2-dioctadecanoyl-sn-glycerol 3-phosphate [cytosol] => ADP [cytosol] + H+ [cytosol] + Phosphate [cytosol] + 1,2-dioctadecanoyl-sn-glycerol 3-phosphate [periplasm]. Phosphatidate transport via ABC system (n-C18:0, periplasm), encoded by NZ_AAXA02000015_1_391 or NZ_AAXA02000015_1_56 or NZ_AAXA02000015_1_773.
- ATP [cytosol] + H2O [cytosol] + 1,2-dioctadec-11-enoyl-sn-glycerol 3-phosphate [cytosol] => ADP [cytosol] + H+ [cytosol] + Phosphate [cytosol] + 1,2-dioctadec-11-enoyl-sn-glycerol 3-phosphate [periplasm]. Phosphatidate transport via ABC system (n-C18:1, periplasm), encoded by NZ_AAXA02000015_1_391 or NZ_AAXA02000015_1_56 or NZ_AAXA02000015_1_773.
- ATP [cytosol] + H2O [cytosol] + Phosphatidylethanolamine (didodecanoyl, n-C12:0) [cytosol] => ADP [cytosol] + H+ [cytosol] + Phosphate [cytosol] + Phosphatidylethanolamine (didodecanoyl, n-C12:0) [periplasm]. Phosphatidylethanolamine transport via ABC system (n-C12:0, periplasm), encoded by NZ_AAXA02000014_1_51 or NZ_AAXA02000015_1_391 or NZ_AAXA02000015_1_56 or NZ_AAXA02000015_1_773.
- ATP [cytosol] + H2O [cytosol] + Phosphatidylethanolamine (ditetradecanoyl, n-C14:0) [cytosol] => ADP [cytosol] + H+ [cytosol] + Phosphate [cytosol] + Phosphatidylethanolamine (ditetradecanoyl, n-C14:0) [periplasm]. Phosphatidylethanolamine transport via ABC system (n-C14:0, periplasm), encoded by NZ_AAXA02000015_1_391 or NZ_AAXA02000015_1_56 or NZ_AAXA02000015_1_773.
- ATP [cytosol] + H2O [cytosol] + Phosphatidylethanolamine (ditetradec-7-enoyl, n-C14:1) [cytosol] => ADP [cytosol] + H+ [cytosol] + Phosphate [cytosol] + Phosphatidylethanolamine (ditetradec-7-enoyl, n-C14:1) [periplasm]. Phosphatidylethanolamine transport via ABC system (n-C14:1, periplasm), encoded by NZ_AAXA02000015_1_391 or NZ_AAXA02000015_1_56 or NZ_AAXA02000015_1_773.
- ATP [cytosol] + H2O [cytosol] + Phosphatidylethanolamine (dihexadecanoyl, n-C16:0) [cytosol] => ADP [cytosol] + H+ [cytosol] + Phosphate [cytosol] + Phosphatidylethanolamine (dihexadecanoyl, n-C16:0) [periplasm]. Phosphatidylethanolamine transport via ABC system (n-C16:0, periplasm), encoded by NZ_AAXA02000014_1_51 or NZ_AAXA02000015_1_391 or NZ_AAXA02000015_1_56 or NZ_AAXA02000015_1_773.
- ATP [cytosol] + H2O [cytosol] + Phosphatidylethanolamine (dihexadec-9enoyl, n-C16:1) [cytosol] => ADP [cytosol] + H+ [cytosol] + Phosphate [cytosol] + Phosphatidylethanolamine (dihexadec-9enoyl, n-C16:1) [periplasm]. Phosphatidylethanolamine transport via ABC system (n-C16:1, periplasm), encoded by NZ_AAXA02000014_1_51 or NZ_AAXA02000015_1_391 or NZ_AAXA02000015_1_56 or NZ_AAXA02000015_1_773.
- ATP [cytosol] + H2O [cytosol] + Phosphatidylethanolamine (dioctadecanoyl, n-C18:0) [cytosol] => ADP [cytosol] + H+ [cytosol] + Phosphate [cytosol] + Phosphatidylethanolamine (dioctadecanoyl, n-C18:0) [periplasm]. Phosphatidylethanolamine transport via ABC system (n-C18:0, periplasm), encoded by NZ_AAXA02000014_1_51 or NZ_AAXA02000015_1_391 or NZ_AAXA02000015_1_56 or NZ_AAXA02000015_1_773.
- ATP [cytosol] + H2O [cytosol] + Phosphatidylethanolamine (dioctadec-11-enoyl, n-C18:1) [cytosol] => ADP [cytosol] + H+ [cytosol] + Phosphate [cytosol] + Phosphatidylethanolamine (dioctadec-11-enoyl, n-C18:1) [periplasm]. Phosphatidylethanolamine transport via ABC system (n-C18:1, periplasm), encoded by NZ_AAXA02000014_1_51 or NZ_AAXA02000015_1_391 or NZ_AAXA02000015_1_56 or NZ_AAXA02000015_1_773.
- ATP [cytosol] + H2O [cytosol] + Phosphatidylglycerol (didodecanoyl, n-C12:0) [cytosol] => ADP [cytosol] + H+ [cytosol] + Phosphate [cytosol] + Phosphatidylglycerol (didodecanoyl, n-C12:0) [periplasm]. Phosphatidylglycerol transport via ABC system (n-C12:0, periplasm), encoded by NZ_AAXA02000015_1_391 or NZ_AAXA02000015_1_56 or NZ_AAXA02000015_1_773.
- ATP [cytosol] + H2O [cytosol] + Phosphatidylglycerol (ditetradecanoyl, n-C14:0) [cytosol] => ADP [cytosol] + H+ [cytosol] + Phosphate [cytosol] + Phosphatidylglycerol (ditetradecanoyl, n-C14:0) [periplasm]. Phosphatidylglycerol transport via ABC system (n-C14:0, periplasm), encoded by NZ_AAXA02000015_1_391 or NZ_AAXA02000015_1_56 or NZ_AAXA02000015_1_773.
- ATP [cytosol] + H2O [cytosol] + Phosphatidylglycerol (ditetradec-7-enoyl, n-C14:1) [cytosol] => ADP [cytosol] + H+ [cytosol] + Phosphate [cytosol] + Phosphatidylglycerol (ditetradec-7-enoyl, n-C14:1) [periplasm]. Phosphatidylglycerol transport via ABC system (n-C14:1, periplasm), encoded by NZ_AAXA02000015_1_391 or NZ_AAXA02000015_1_56 or NZ_AAXA02000015_1_773.
- ATP [cytosol] + H2O [cytosol] + Phosphatidylglycerol (dihexadecanoyl, n-C16:0) [cytosol] => ADP [cytosol] + H+ [cytosol] + Phosphate [cytosol] + Phosphatidylglycerol (dihexadecanoyl, n-C16:0) [periplasm]. Phosphatidylglycerol transport via ABC system (n-C16:0, periplasm), encoded by NZ_AAXA02000015_1_391 or NZ_AAXA02000015_1_56 or NZ_AAXA02000015_1_773.
- ATP [cytosol] + H2O [cytosol] + Phosphatidylglycerol (dihexadec-9-enoyl, n-C16:1) [cytosol] => ADP [cytosol] + H+ [cytosol] + Phosphate [cytosol] + Phosphatidylglycerol (dihexadec-9-enoyl, n-C16:1) [periplasm]. Phosphatidylglycerol transport via ABC system (n-C16:1, periplasm), encoded by NZ_AAXA02000015_1_391 or NZ_AAXA02000015_1_56 or NZ_AAXA02000015_1_773.
- ATP [cytosol] + H2O [cytosol] + Phosphatidylglycerol (dioctadecanoyl, n-C18:0) [cytosol] => ADP [cytosol] + H+ [cytosol] + Phosphate [cytosol] + Phosphatidylglycerol (dioctadecanoyl, n-C18:0) [periplasm]. Phosphatidylglycerol transport via ABC system (n-C18:0, periplasm), encoded by NZ_AAXA02000015_1_391 or NZ_AAXA02000015_1_56 or NZ_AAXA02000015_1_773.
- ATP [cytosol] + H2O [cytosol] + Phosphatidylglycerol (dioctadec-11-enoyl, n-C18:1) [cytosol] => ADP [cytosol] + H+ [cytosol] + Phosphate [cytosol] + Phosphatidylglycerol (dioctadec-11-enoyl, n-C18:1) [periplasm]. Phosphatidylglycerol transport via ABC system (n-C18:1, periplasm), encoded by NZ_AAXA02000015_1_391 or NZ_AAXA02000015_1_56 or NZ_AAXA02000015_1_773.
- ATP [cytosol] + H2O [cytosol] + Phosphatidylglycerophosphate (didodecanoyl, n-C12:0) [cytosol] => ADP [cytosol] + H+ [cytosol] + Phosphate [cytosol] + Phosphatidylglycerophosphate (didodecanoyl, n-C12:0) [periplasm]. Phosphatidylglycerophosphate transport via ABC system (n-C12:0, periplasm), encoded by NZ_AAXA02000014_1_51 or NZ_AAXA02000015_1_391 or NZ_AAXA02000015_1_56 or NZ_AAXA02000015_1_773.
- ATP [cytosol] + H2O [cytosol] + Phosphatidylglycerophosphate (ditetradecanoyl, n-C14:0) [cytosol] => ADP [cytosol] + H+ [cytosol] + Phosphate [cytosol] + Phosphatidylglycerophosphate (ditetradecanoyl, n-C14:0) [periplasm]. Phosphatidylglycerophosphate transport via ABC system (n-C14:0, periplasm), encoded by NZ_AAXA02000015_1_391 or NZ_AAXA02000015_1_56 or NZ_AAXA02000015_1_773.
- ATP [cytosol] + H2O [cytosol] + Phosphatidylglycerophosphate (ditetradec-7-enoyl, n-C14:1) [cytosol] => ADP [cytosol] + H+ [cytosol] + Phosphate [cytosol] + Phosphatidylglycerophosphate (ditetradec-7-enoyl, n-C14:1) [periplasm]. Phosphatidylglycerophosphate transport via ABC system (n-C14:1, periplasm), encoded by NZ_AAXA02000015_1_391 or NZ_AAXA02000015_1_56 or NZ_AAXA02000015_1_773.
- ATP [cytosol] + H2O [cytosol] + Phosphatidylglycerophosphate (dihexadecanoyl, n-C16:0) [cytosol] => ADP [cytosol] + H+ [cytosol] + Phosphate [cytosol] + Phosphatidylglycerophosphate (dihexadecanoyl, n-C16:0) [periplasm]. Phosphatidylglycerophosphate transport via ABC system (n-C16:0, periplasm), encoded by NZ_AAXA02000014_1_51 or NZ_AAXA02000015_1_391 or NZ_AAXA02000015_1_56 or NZ_AAXA02000015_1_773.
- ATP [cytosol] + H2O [cytosol] + Phosphatidylglycerophosphate (dihexadec-9-enoyl, n-C16:1) [cytosol] => ADP [cytosol] + H+ [cytosol] + Phosphate [cytosol] + Phosphatidylglycerophosphate (dihexadec-9-enoyl, n-C16:1) [periplasm]. Phosphatidylglycerophosphate transport via ABC system (n-C16:1, periplasm), encoded by NZ_AAXA02000014_1_51 or NZ_AAXA02000015_1_391 or NZ_AAXA02000015_1_56 or NZ_AAXA02000015_1_773.
- ATP [cytosol] + H2O [cytosol] + Phosphatidylglycerophosphate (dioctadecanoyl, n-C18:0) [cytosol] => ADP [cytosol] + H+ [cytosol] + Phosphate [cytosol] + Phosphatidylglycerophosphate (dioctadecanoyl, n-C18:0) [periplasm]. Phosphatidylglycerophosphate transport via ABC system (n-C18:0, periplasm), encoded by NZ_AAXA02000014_1_51 or NZ_AAXA02000015_1_391 or NZ_AAXA02000015_1_56 or NZ_AAXA02000015_1_773.
- ATP [cytosol] + H2O [cytosol] + Phosphatidylglycerophosphate (dioctadec-11-enoyl, n-C18:1) [cytosol] => ADP [cytosol] + H+ [cytosol] + Phosphate [cytosol] + Phosphatidylglycerophosphate (dioctadec-11-enoyl, n-C18:1) [periplasm]. Phosphatidylglycerophosphate transport via ABC system (n-C18:1, periplasm), encoded by NZ_AAXA02000014_1_51 or NZ_AAXA02000015_1_391 or NZ_AAXA02000015_1_56 or NZ_AAXA02000015_1_773.
- ATP [cytosol] + H2O [cytosol] + Protoheme [cytosol] => ADP [cytosol] + H+ [cytosol] + Phosphate [cytosol] + Protoheme [periplasm]. Protoheme transport via ABC system (periplasm) (EC 3.6.3.41), encoded by NZ_AAXA02000005_1_37 or (NZ_AAXA02000009_1_62 and NZ_AAXA02000010_1_86).
- 3 Sodium [periplasm] + Phosphate [periplasm] => 3 Sodium [cytosol] + Phosphate [cytosol]. Phosphate transport in via three Na+ symporter (periplasm), encoded by NZ_AAXA02000007_1_78.
- H2O [cytosol] + Diphosphate [cytosol] => 2 Phosphate [cytosol] + H+ [periplasm]. Inorganic diphosphatase (one proton translocation) (periplasm) (EC 3.6.1.1), encoded by NZ_AAXA02000016_1_120.
- Sodium [periplasm] + Propionate (n-C3:0) [periplasm] => Sodium [cytosol] + Propionate (n-C3:0) [cytosol]. Na+/Propionate symporter (periplasm), encoded by NZ_AAXA02000016_1_131.
- ATP [cytosol] + H2O [cytosol] + L-Proline [periplasm] => ADP [cytosol] + H+ [cytosol] + Phosphate [cytosol] + L-Proline [cytosol]. L-proline transport via ABC system (periplasm), encoded by NZ_AAXA02000005_1_37 or NZ_AAXA02000010_1_39 or NZ_AAXA02000013_1_287 or NZ_AAXA02000014_1_21.
- H+ [periplasm] + L-Proline [periplasm] <=> H+ [cytosol] + L-Proline [cytosol]. L-proline reversible transport via proton symport (periplasm), no gene assigned.
- ATP [cytosol] + H2O [cytosol] + L-Prolinylglycine [periplasm] => ADP [cytosol] + H+ [cytosol] + Phosphate [cytosol] + L-Prolinylglycine [cytosol]. L-Prolinylglycine (Pro-Gly) transport via ABC system (periplasm), encoded by (NZ_AAXA02000003_1_48 and NZ_AAXA02000003_1_52 and NZ_AAXA02000014_1_96) or (NZ_AAXA02000003_1_52 and NZ_AAXA02000014_1_93 and NZ_AAXA02000014_1_96) or (NZ_AAXA02000003_1_48 and NZ_AAXA02000003_1_49 and NZ_AAXA02000003_1_52 and NZ_AAXA02000014_1_96).
- Sodium [periplasm] + L-Proline [periplasm] => Sodium [cytosol] + L-Proline [cytosol]. Na+/Proline-L symporter (periplasm), encoded by NZ_AAXA02000016_1_131.
- ATP [cytosol] + H2O [cytosol] + Putrescine [periplasm] => ADP [cytosol] + H+ [cytosol] + Phosphate [cytosol] + Putrescine [cytosol]. Putrescine transport via ABC system (periplasm) (EC 3.6.3.31), encoded by NZ_AAXA02000015_1_440 or NZ_AAXA02000016_1_93 or (NZ_AAXA02000009_1_72 and NZ_AAXA02000013_1_287) or (NZ_AAXA02000009_1_72 and NZ_AAXA02000015_1_440).
- ATP [cytosol] + H2O [cytosol] + D-Ribose [periplasm] => ADP [cytosol] + H+ [cytosol] + Phosphate [cytosol] + D-Ribose [cytosol]. D-ribose transport via ABC system (periplasm) (EC 3.6.3.17), encoded by NZ_AAXA02000012_1_36 or NZ_AAXA02000013_1_276 or (NZ_AAXA02000011_1_87 and NZ_AAXA02000012_1_36) or (NZ_AAXA02000011_1_88 and NZ_AAXA02000012_1_34) or (NZ_AAXA02000011_1_88 and NZ_AAXA02000012_1_36) or (NZ_AAXA02000011_1_88 and NZ_AAXA02000013_1_276) or (NZ_AAXA02000012_1_60 and NZ_AAXA02000012_1_61) or (NZ_AAXA02000012_1_61 and NZ_AAXA02000012_1_65) or (NZ_AAXA02000011_1_87 and NZ_AAXA02000011_1_88 and NZ_AAXA02000012_1_36) or (NZ_AAXA02000011_1_87 and NZ_AAXA02000011_1_88 and NZ_AAXA02000016_1_10) or (NZ_AAXA02000012_1_59 and NZ_AAXA02000012_1_60 and NZ_AAXA02000012_1_61) or (NZ_AAXA02000012_1_59 and NZ_AAXA02000012_1_60 and NZ_AAXA02000012_1_65) or (NZ_AAXA02000012_1_59 and NZ_AAXA02000012_1_61 and NZ_AAXA02000012_1_65) or (NZ_AAXA02000012_1_60 and NZ_AAXA02000012_1_61 and NZ_AAXA02000012_1_65) or (NZ_AAXA02000012_1_59 and NZ_AAXA02000012_1_60 and NZ_AAXA02000012_1_61 and NZ_AAXA02000012_1_65).
- ATP [cytosol] + H2O [cytosol] + Salmochelin-S4 [cytosol] => ADP [cytosol] + H+ [cytosol] + Phosphate [cytosol] + Salmochelin-S4 [periplasm]. Salmochelin S4 transport via ABC system periplasm, no gene assigned.
- H+ [periplasm] + L-Serine [periplasm] <=> H+ [cytosol] + L-Serine [cytosol]. L-serine reversible transport via proton symport (periplasm), no gene assigned.
- Sodium [periplasm] + L-Serine [periplasm] => Sodium [cytosol] + L-Serine [cytosol]. L-serine via sodium symport (periplasm), encoded by NZ_AAXA02000015_1_209.
- ATP [cytosol] + H2O [cytosol] + Sulfite [periplasm] => ADP [cytosol] + H+ [cytosol] + Phosphate [cytosol] + Sulfite [cytosol]. Sulfite transport via ABC system (periplasm), encoded by NZ_AAXA02000013_1_231.
- Phosphoenolpyruvate [cytosol] + Sucrose [periplasm] => Pyruvate [cytosol] + Sucrose 6-phosphate [cytosol]. Sucrose transport via PEP:Pyr  (periplasm), encoded by NZ_AAXA02000015_1_9.
- Succinate [cytosol] + L-tartrate [periplasm] <=> L-tartrate [cytosol] + Succinate [periplasm]. Tartrate/succinate antiporter (periplasm), no gene assigned.
- ATP [cytosol] + H2O [cytosol] + Taurine [periplasm] => ADP [cytosol] + H+ [cytosol] + Phosphate [cytosol] + Taurine [cytosol]. Taurine transport via ABC system (periplasm) (EC 3.6.3.36), encoded by NZ_AAXA02000013_1_231 or NZ_AAXA02000015_1_101 or (NZ_AAXA02000013_1_231 and NZ_AAXA02000015_1_104) or (NZ_AAXA02000015_1_101 and NZ_AAXA02000015_1_104).
- H+ [periplasm] + Thymidine [periplasm] <=> H+ [cytosol] + Thymidine [cytosol]. Thymidine transport in via proton symport (periplasm), no gene assigned.
- Phosphoenolpyruvate [cytosol] + Trehalose [periplasm] => Pyruvate [cytosol] + Alpha,alpha'-Trehalose 6-phosphate [cytosol]. Trehalose transport via PEP:Pyr PTS (periplasm) (EC 2.7.1.69), encoded by NZ_AAXA02000015_1_9.
- H+ [periplasm] + 4-Hydroxybenzoate [periplasm] <=> 4-Hydroxybenzoate [cytosol] + H+ [cytosol]. UHBZ1t LPAREN pp RPAREN, no gene assigned.
- H+ [periplasm] + Uracil [periplasm] => H+ [cytosol] + Uracil [cytosol]. Uracil transport in via proton symport (periplasm), encoded by NZ_AAXA02000009_1_12.
- ATP [cytosol] + H2O [cytosol] + L-Valine [periplasm] => ADP [cytosol] + H+ [cytosol] + Phosphate [cytosol] + L-Valine [cytosol]. L-valine transport via ABC system (periplasm), encoded by NZ_AAXA02000008_1_1 or NZ_AAXA02000008_1_4 or (NZ_AAXA02000008_1_1 and NZ_AAXA02000008_1_3 and NZ_AAXA02000008_1_4).
- H+ [periplasm] + L-Valine [periplasm] <=> H+ [cytosol] + L-Valine [cytosol]. L-valine reversible transport via proton symport (periplasm), no gene assigned.
- ATP [cytosol] + H2O [cytosol] + D-Xylose [periplasm] => ADP [cytosol] + H+ [cytosol] + Phosphate [cytosol] + D-Xylose [cytosol]. D-xylose transport via ABC system (periplasm), encoded by NZ_AAXA02000012_1_36.
- ATP [cytosol] + H2O [cytosol] + L-Arabinose [periplasm] => ADP [cytosol] + L-Arabinose [cytosol] + H+ [cytosol] + Phosphate [cytosol]. L-arabinose transport via ABC system (periplasm) (EC 3.6.3.17), encoded by NZ_AAXA02000012_1_34.
- L-Arabinose [cytosol] + H+ [periplasm] => H+ [cytosol] + L-Arabinose [periplasm]. L-arabinose transport via proton antiport (periplasm), encoded by NZ_AAXA02000015_1_840.
- ATP [cytosol] + H2O [cytosol] + D-Carnitine [periplasm] => ADP [cytosol] + D-Carnitine [cytosol] + H+ [cytosol] + Phosphate [cytosol]. D-carnitine transport via ABC system (periplasm), encoded by NZ_AAXA02000013_1_287.
- D-Carnitine [cytosol] + L-Carnitine [periplasm] => L-Carnitine [cytosol] + D-Carnitine [periplasm]. L-carnitine/D-carnitine antiporter (periplasm), no gene assigned.
- ATP [cytosol] + H2O [cytosol] + Chromate [periplasm] => ADP [cytosol] + H+ [cytosol] + Phosphate [cytosol] + Chromate [cytosol]. Chromate transport via ABC system (periplasm), encoded by NZ_AAXA02000013_1_231.
- H+ [periplasm] + Chromate [cytosol] => H+ [cytosol] + Chromate [periplasm]. Chromate transport out via proton antiport (cytoplasm to periplasm), encoded by NZ_AAXA02000009_1_25.
- ATP [cytosol] + H2O [cytosol] + L-Cysteine [periplasm] => ADP [cytosol] + L-Cysteine [cytosol] + H+ [cytosol] + Phosphate [cytosol]. L-cysteine uptake via ABC system (periplasm) (EC 3.6.3.21), encoded by NZ_AAXA02000009_1_69 and NZ_AAXA02000015_1_272 and NZ_AAXA02000015_1_273.
- L-Cysteine [cytosol] => L-Cysteine [periplasm]. L-cysteine export via facilitated transport, encoded by NZ_AAXA02000007_1_76 or NZ_AAXA02000014_1_284.
- ATP [cytosol] + H2O [cytosol] + D Arabinose [periplasm] => ADP [cytosol] + H+ [cytosol] + Phosphate [cytosol] + D Arabinose [cytosol]. D-arabinose transport via ABC system (periplasm), encoded by NZ_AAXA02000012_1_34.
- H+ [periplasm] + D Arabinose [cytosol] => H+ [cytosol] + D Arabinose [periplasm]. D-arabinose transport via proton antiport (periplasm), encoded by NZ_AAXA02000011_1_90 or NZ_AAXA02000015_1_840.
- ATP [cytosol] + Reduced glutathione [cytosol] + H2O [cytosol] => ADP [cytosol] + H+ [cytosol] + Phosphate [cytosol] + Reduced glutathione [periplasm]. Glutathione export via ABC system (cytoplasm to periplasm), no gene assigned.
- ATP [cytosol] + H2O [cytosol] + Reduced glutathione [periplasm] => ADP [cytosol] + Reduced glutathione [cytosol] + H+ [cytosol] + Phosphate [cytosol]. Reduced glutathione via ABC system (periplasm), encoded by (NZ_AAXA02000003_1_48 and NZ_AAXA02000003_1_49 and NZ_AAXA02000014_1_96) or (NZ_AAXA02000003_1_49 and NZ_AAXA02000003_1_50 and NZ_AAXA02000014_1_96) or (NZ_AAXA02000003_1_48 and NZ_AAXA02000003_1_49 and NZ_AAXA02000003_1_50 and NZ_AAXA02000014_1_96).
- ATP [cytosol] + H2O [cytosol] + L-Lysine [periplasm] => ADP [cytosol] + H+ [cytosol] + L-Lysine [cytosol] + Phosphate [cytosol]. L-lysine transport via ABC system (periplasm) (EC 3.6.3.21), encoded by NZ_AAXA02000013_1_276 or NZ_AAXA02000015_1_273 or NZ_AAXA02000016_1_93.
- L-Lysine [cytosol] + H+ [periplasm] => H+ [cytosol] + L-Lysine [periplasm]. L-lysine transport out via proton antiport (cytoplasm to periplasm), no gene assigned.
- H+ [periplasm] + Melibiose [periplasm] => H+ [cytosol] + Melibiose [cytosol]. Melibiose transport in via symport (periplasm), no gene assigned.
- Melibiose [cytosol] + H+ [periplasm] => H+ [cytosol] + Melibiose [periplasm]. Melibiose transport in via antiport (periplasm), encoded by NZ_AAXA02000015_1_840.
- ATP [cytosol] + H2O [cytosol] + Spermidine [periplasm] => ADP [cytosol] + H+ [cytosol] + Phosphate [cytosol] + Spermidine [cytosol]. Spermidine transport via ABC system (periplasm) (EC 3.6.3.31), encoded by NZ_AAXA02000016_1_93 or (NZ_AAXA02000009_1_72 and NZ_AAXA02000013_1_287).
- Spermidine [cytosol] + H+ [periplasm] => H+ [cytosol] + Spermidine [periplasm]. Spermidine transport out via proton antiport (periplasm), no gene assigned.
- ATP [cytosol] + H2O [cytosol] + L-Threonine [periplasm] => ADP [cytosol] + H+ [cytosol] + Phosphate [cytosol] + L-Threonine [cytosol]. L-threonine transport via ABC system (periplasm), encoded by NZ_AAXA02000008_1_4 or (NZ_AAXA02000008_1_1 and NZ_AAXA02000008_1_3 and NZ_AAXA02000008_1_4).
- L-Threonine [cytosol] + H+ [periplasm] => H+ [cytosol] + L-Threonine [periplasm]. L-threonine efflux transport via proton antiport (periplasm), no gene assigned.
- H+ [periplasm] + L-Threonine [periplasm] <=> H+ [cytosol] + L-Threonine [cytosol]. L-threonine reversible transport via proton symport (periplasm), no gene assigned.
- Sodium [periplasm] + L-Threonine [periplasm] => Sodium [cytosol] + L-Threonine [cytosol]. L-threonine  via sodium symport (periplasm), encoded by NZ_AAXA02000015_1_209.